Terpenoid backbone biosynthesis in Lactobacillus paragasseri JV-V03
Subsystem of 525326.3 (emmamglass/ProbioticsAndWomensHealth), a genome-scale metabolic model of Lactobacillus paragasseri JV-V03. It holds 13 reactions and 9 genes.
The model file names no subsystems; reactions are grouped by the subsystem or pathway that their identifiers have in BiGG, VMH, KEGG or MetaCyc, so a group may be only a fragment of its pathway.
Identifiers like azz:DEW08_08080 are KEGG genes, often of other species, which seem to stand in for this genome's matching genes.

reaction | equation | compartment | EC | gene rule | PMID
rxn32619_c: (E)-4-hydroxy-3-methylbut-2-en-1-yl-diphosphate:oxidized ferredoxin | 2-C-methyl-D-erythritol2-4-cyclodiphosphate + 2 Reducedferredoxin + 2 H+ ⇌ 1-Hydroxy-2-methyl-2-butenyl 4-diphosphate + 2 Oxidizedferredoxin + H2O | cytosol | 1.17.7.1 | azz:DEW08_08080 | -
rxn26481_c: (E)-4-hydroxy-3-methylbut-2-en-1-yl diphosphate reductase | NADH + H+ + 1-Hydroxy-2-methyl-2-butenyl 4-diphosphate → H2O + NAD + DMAPP | cytosol | 1.17.1.2 | mtho:MOTHE_c13140 | -
rxn19936_c: Isopentenylpyrophosphate Isomerase | Isopentenyldiphosphate ⇌ DMAPP | cytosol | 5.3.3.2 | lpw:LpgJCM5343_09130 | -
rxn38135_c: (2E,6E)-farnesyl diphosphate synthetase | Isopentenyldiphosphate + DMAPP → PPi + H+ + Geranyldiphosphate | cytosol | 2.5.1.1 | lpw:LpgJCM5343_07070 | -
rxn38104_c: (2E,6E)-farnesyl diphosphate synthase | Geranyldiphosphate + Isopentenyldiphosphate → PPi + H+ + Farnesyldiphosphate | cytosol | 2.5.1.10 | lpw:LpgJCM5343_07070 | -
rxn29019_c: Heppp Synthase | 4 Isopentenyldiphosphate + Farnesyldiphosphate → all-trans-Heptaprenyl diphosphate + 4 PPi + 4 H+ | cytosol | 2.5.1.30 | lga:LGAS_0352 | -
rxn38099_c: Trans,Trans-Farnesyl-Diphosphate:Isopentenyl-Diphosphate Farnesyltranstransferase | Isopentenyldiphosphate + Farnesyldiphosphate → Geranylgeranyl diphosphate + PPi + H+ | cytosol | 2.5.1.29 | lpw:LpgJCM5343_07070 | -
rxn19956_c: (E)-4-hydroxy-3-methylbut-2-en-1-yl diphosphate reductase | NADPH + H+ + 1-Hydroxy-2-methyl-2-butenyl 4-diphosphate → H2O + NADP + Isopentenyldiphosphate | cytosol | 1.17.1.2 | mtho:MOTHE_c13140 | -
rxn32376_c: Di-Trans,Poly-Cis-Decaprenyl-Diphosphate:Isopentenyl-Diphosphate | trans,trans,cis-Geranylgeranyl diphosphate + 7 Isopentenyldiphosphate → 7 PPi + 7 H+ + Bactoprenyl diphosphate | cytosol | 2.5.1.31 | lpw:LpgJCM5343_07590 | -
rxn37685_c: Hydroxymethylglutaryl-Coa Reductase | Mevalonic acid + 2 NAD + CoA ⇌ HMG-CoA + 2 NADH + 2 H+ | cytosol | 1.1.1.88 | lpw:LpgJCM5343_13710 | -
rxn20204_c: Mevalonate Kinase | ATP + Mevalonic acid ⇌ ADP + H+ + 5-phosphomevalonate | cytosol | 2.7.1.36 | - | -
rxn20592_c: Atp:(R)-5-Phosphomevalonate Phosphotransferase | 5-phosphomevalonate + ATP + H+ ⇌ 5-diphosphomevalonate + ADP | cytosol | 2.7.4.2 | lpw:LpgJCM5343_09140 | -
rxn00829_c: Atp:(R)-5-Diphosphomevalonate Carboxy-Lyase (Adding Atp; Isopentenyl-Diphosphate-Forming) | 5-diphosphomevalonate + ATP → Isopentenyldiphosphate + ADP + Phosphate + CO2 | cytosol | 4.1.1.33 | lpw:LpgJCM5343_09150 | -

Genes: lga:LGAS_0352, lpw:LpgJCM5343_09130, azz:DEW08_08080, lpw:LpgJCM5343_07070, lpw:LpgJCM5343_09140, lpw:LpgJCM5343_13710, mtho:MOTHE_c13140, lpw:LpgJCM5343_07590, lpw:LpgJCM5343_09150